28118.6 (emmamglass/PATHGENN), a genome-scale metabolic model of Odoribacter splanchnicus: subsystems with one or two reactions
The model file names no subsystems; reactions are grouped by the subsystem or pathway that their identifiers have in BiGG, VMH, KEGG or MetaCyc, so a group may be only a fragment of its pathway.
Identifiers like gdj:Gdia_1396 are KEGG genes, often of other species, which seem to stand in for this genome's matching genes.

Glycosphingolipid biosynthesis - ganglio series
- GM2 + H2O ⇌ N-Acetyl-beta-D-galactosamine + GM3 in the cytosol. N-Acetyl-D-galactosaminyl-(N-acetylneuraminyl)-D-galactosyl-D- glucosylceramide N-acetylhexosaminohydrolase (EC 3.2.1.52), encoded by gdj:Gdia_1396 or osp:Odosp_0251 or osp:Odosp_0352 or osp:Odosp_2446 or osp:Odosp_2447.

Arachidonic acid metabolism
- 15(S)-HPETE + 2 GSH → Oxidized glutathione + 15(S)-HETE + H2O in the cytosol. Glutathione: 15-HPETE oxidoreductase (EC 1.11.1.9), encoded by llk:LLKF_1453 or pbk:Back11_41740 or lgn:ABM34_06460 or hdt:HYPDE_28713 or nde:NIDE1235 or ceu:A7L45_04910.
- 5(S)-HPETE + 2 GSH → 5-HETE + H2O + Oxidized glutathione in the cytosol. Glutathione: 5-HPETE oxidoreductase (EC 1.11.1.9), encoded by llk:LLKF_1453 or pbk:Back11_41740 or lgn:ABM34_06460 or hdt:HYPDE_28713 or nde:NIDE1235 or ceu:A7L45_04910.

Kdo transfer to lipid IVA III (Chlamydia)
- CMP-KDO + kdo2-lipid iva ⇌ Kdo3-lipid IVA + CMP + H+ in the cytosol. Cmp-3-Deoxy-D-Manno-Oct-2-Ulosonate:(Kdo)2-Lipid Iva 3-Deoxy-D-Manno-Oct-2-Ulosonate Transferase [(2->8) Glycosidic Bond-Forming] (EC 2.4.99.14), encoded by osp:Odosp_2208 or hor:Hore_18890.

Toluene degradation
- 2-Chloro-5-methyl-cis-dienelactone + H2O ⇌ 2-Chloro-5-methylmaleylacetate + H+ in the cytosol. Dienelactone Hydrolase (EC 3.1.1.45), encoded by thc:TCCBUS3UF1_17280 or lgl:AO203_08880 or mem:Memar_0914.
- 3-Chloro-2-methylmaleylacetate + H+ → 3-Chloro-2-methyldienelactone + H2O in the cytosol. Dienelactone Hydrolase (EC 3.1.1.45), encoded by thc:TCCBUS3UF1_17280 or lgl:AO203_08880 or mem:Memar_0914.

Polyketide sugar unit biosynthesis
- dTDP-3-oxo-4,6-dideoxy-D-glucose + L-Glutamate ⇌ dTDP-3-amino-3,4,6-trideoxy-D-glucose + 2-Oxoglutarate in the cytosol. Dtdp-3-Amino-3,4,6-Trideoxy-D-Glucose:2-Oxoglutarate Aminotransferase (EC 2.6.1.-), encoded by ag:AAC68680.
- dTDP-4-amino-4,6-dideoxy-D-glucose + 2-Oxoglutarate ⇌ L-Glutamate + dTDP-4-oxo-6-deoxy-D-glucose in the cytosol. dTDP-4-amino-4,6-dideoxy-D-glucose:2-oxoglutarate aminotransferase (EC 2.6.1.33), encoded by ag:ABC02793 or esh:C1N69_14925 or saq:Sare_2034 or ahi:VU14_07300.

N-Glycan biosynthesis
- Dolichyl phosphate + H+ + GDP-mannose ⇌ Dolichyl phosphate D-mannose + GDP in the cytosol. GDPmannose:dolichyl-phosphate O-beta-D-mannosyltransferase (EC 2.4.1.83), encoded by sync:CB0101_04045 or osp:Odosp_2481 or osp:Odosp_2699 or mag:amb1082 or cni:Calni_1289 or osp:Odosp_2177.

lactose degradation II
- 3-Ketolactose + H2O ⇌ 3-Keto-beta-D-galactose + beta-D-Glucose in the cytosol. 3-Ketolactose Hydrolase (EC 3.2.1.23), encoded by lrs:PX52LOC_03356 or pmw:B2K_29645 or osp:Odosp_2818 or osp:Odosp_3085 or tsc:TSC_c19250.

Sphingolipid metabolism
- LacCer + H2O ⇌ alpha-D-Galactose + Glucocerebroside in the cytosol. R06099 (EC 3.2.1.23), encoded by lrs:PX52LOC_03356 or pmw:B2K_29645 or osp:Odosp_2818 or osp:Odosp_3085 or tsc:TSC_c19250.
- Digalactosylceramide + H2O ⇌ Cerebroside + beta D-Galactose in the cytosol. Digalactosylceramide galactohydrolase (EC 3.2.1.22), encoded by pep:AQ505_11245.

Carbon fixation in photosynthetic organisms
- D-fructose-6-phosphate + Glyceraldehyde3-phosphate ⇌ D-Xylulose5-phosphate + D-Erythrose4-phosphate in the cytosol. Transketolase, Putative (EC 2.2.1.1), encoded by apv:Apar_0129 or osp:Odosp_0864.
- D-Erythrose4-phosphate + Glycerone-phosphate ⇌ Sedoheptulose 1,7-bisphosphate in the cytosol. Sedoheptulose 1,7-Bisphosphate D-Glyceraldehyde-3-Phosphate-Lyase (EC 4.1.2.-, 4.1.2.13), encoded by osp:Odosp_0706 or msd:MYSTI_03261 or osp:Odosp_2879.

Butirosin and neomycin biosynthesis
- NAD + FMNH2 ⇌ NADH + FMN + H+ in the cytosol. FMNH2:NAD+ oxidoreductase (EC 1.5.1.-, 1.5.1.29, 1.5.1.39), encoded by fpa:FPR_06350 or mpi:Mpet_2012 or psil:PMA3_18105.
- NADPH + FMN + H+ ⇌ NADP + FMNH2 in the cytosol. FMN reductase (EC 1.5.1.-, 1.5.1.29, 1.5.1.38), encoded by fpa:FPR_06350 or mpi:Mpet_2012 or mpq:ABA45_01370 or pmy:Pmen_4324.

Biosynthesis of unsaturated fatty acids
- 3-Oxostearoyl-CoA + NADPH + H+ ⇌ 3-Hydroxystearoyl-CoA + NADP in the cytosol. rxn07573 (EC 1.1.1.-), encoded by pchi:PC41400_06635 or osp:Odosp_0973 or osp:Odosp_0672 or dwd:DSCW_59070.

molybdenum cofactor biosynthesis
- Molybdate + 5'-O-{[({[(5aR,8R,9aR)-2-amino-4-oxo-6-sulfanyl-7-sulfido-3,5,5a,8,9a,10-hexahydro-4H-pyrano[3,2-g]pteridin-8-yl]methoxy}phosphinato)oxy]phosphinato}adenosine + H+ ⇌ Mo-molybdopterin + H2O + AMP in the cytosol. Adenylyl-Molybdopterin:Molybdate Molybdate Transferase (Amp-Forming) (EC 2.10.1.1), encoded by iva:Isova_2221 or aai:AARI_04680.

nylon-6 oligomer degradation
- N-(6-Aminohexanoyl)-6-aminohexanoate + H2O ⇌ 2 Epsilcapramine in the cytosol. N-(6-Aminohexanoyl)-6-aminohexanoate amidohydrolase (EC 3.5.1.46), encoded by ag:BAA05087.

Ascorbate and aldarate metabolism
- L-Ascorbate 6-phosphate + H2O ⇌ 3-keto-L-gulonate-6-phosphate in the cytosol. L-ascorbate 6-phosphate lactonase (EC 3.1.1.-), encoded by plen:EIM92_01785 or chit:FW415_18370.

S-methyl-5'-thioadenosine degradation III
- 5-Methylthioadenosine + H2O + H+ ⇌ 5'-Deoxy-5'-methylthioinosine + NH3 in the cytosol. S-Methyl-5'-Thioadenosine Amidohydrolase (EC 3.5.4.31), encoded by osp:Odosp_2564.

Chloroalkane and chloroalkene degradation
- cis-3-Chloro-2-propene-1-ol + NAD ⇌ cis-3-Chloroallyl aldehyde + NADH + H+ in the cytosol. cis-3-Chloro-2-propene-1-ol:NAD+ oxidoreductase (EC 1.1.1.1), encoded by bfr:BF1290.
- Ethyne + H2O + ATP + H+ + Reducedferredoxin ⇌ Ethylene + ADP + Phosphate + Oxidizedferredoxin in the cytosol. Reduced Ferredoxin:Acetylene Oxidoreductase (Atp-Hydrolysing) (EC 1.18.6.1), encoded by mdv:C5Q96_04625 or geo:Geob_2455.

Naphthalene degradation
- (2-Naphthyl)methanol + NAD ⇌ 2-Naphthaldehyde + NADH + H+ in the cytosol. Alcohol:Nad+ Oxidoreductase (EC 1.1.1.1), encoded by bfr:BF1290.
- 1-Naphthalenemethanol + NAD ⇌ 1-Naphthaldehyde + NADH + H+ in the cytosol. 1-Hydroxymethylnaphthalene:Nad+ Oxidoreductase (EC 1.1.1.1), encoded by bfr:BF1290.

Retinol metabolism
- Retinol + NAD ⇌ Retinal + NADH + H+ in the cytosol. Retinol Dehydrogenase (EC 1.1.1.1, 1.1.1.105), encoded by bfr:BF1290.

dTDP-3-acetamido-alpha-D-fucose biosynthesis
- dTDP-3-amino-3,6-dideoxy-alpha-D-galactopyranose + Acetyl-CoA → dTDP-3-N-acetyl-alpha-D-fucosamine + CoA + H+ in the cytosol. acetyl-CoA:dTDP-3-amino-3,6-dideoxy-alpha-D-galactopyranose 3-N-acetyltransferase (EC 2.3.1.197), encoded by ag:AAS55721.

acetyl-CoA fermentation to butanoate II
- 3-Hydroxybutanoyl-CoA + NADP ⇌ NADPH + H+ + Acetoacetyl-CoA in the cytosol. (S)-3-Hydroxybutanoyl-CoA:NADP+ oxidoreductase (EC 1.1.1.157, 1.1.1.36), encoded by hak:KO116_00151 or osp:Odosp_3183.

enterobacterial common antigen biosynthesis
- UDP-N-acetylglucosamine + Undecaprenylphosphate ⇌ Undecaprenyl diphospho N-acetyl-glucosamine + UMP in the cytosol. Udp-N-Acetyl-D-Glucosamine:Undecaprenyl-Phosphate N-Acetyl-D-Glucosamine Phosphotransferase (EC 2.7.8.33), encoded by osp:Odosp_0938 or gur:Gura_3046 or dti:Desti_2538.

Ether lipid metabolism
- 1-Radyl-2-acyl-sn-glycero-3-phosphocholine + H2O ⇌ 1-Alkyl-sn-glycero-3-phosphocholine + Carboxylic acid + H+ in the cytosol. Plasmanylcholine 2-acylhydrolase (EC 3.1.1.4), encoded by osp:Odosp_0397.
- Plasmenylethanolamine + H2O ⇌ 1-Alkenylglycerophosphoethanolamine + Carboxylic acid + H+ in the cytosol. Plasmenylethanolamine 2-acylhydrolase (EC 3.1.1.4), encoded by osp:Odosp_0397.

pyruvate fermentation to acetate and lactate I
- NAD + CoA + Pyruvate ⇌ NADH + CO2 + Acetyl-CoA in the cytosol. Pyruvate Dehydrogenase (EC 1.2.1.-, 1.2.1.M10, 1.2.4.1), encoded by osp:Odosp_2171.

superpathway of cytosolic glycolysis (plants), pyruvate dehydrogenase and TCA cycle
- NAD + CoA + 2-Oxoglutarate ⇌ NADH + CO2 + Succinyl-CoA in the cytosol. 2-Oxoglutarate dehydrogenase complex (EC 1.2.1.M9, 1.2.4.2, 1.8.1.4), encoded by osp:Odosp_2171.

Phenylpropanoid biosynthesis
- 5-Hydroxyferuloyl-CoA + S-Adenosyl-L-methionine ⇌ Sinapoyl-CoA + S-Adenosyl-homocysteine + H+ in the cytosol. S-Adenosyl-L-Methionine:Caffeoyl-Coa 3-O-Methyltransferase (EC 2.1.1.104), encoded by osp:Odosp_3538.
- beta-D-Glucosyl-2-coumarinate + H2O ⇌ 2-Coumarinate + beta-D-Glucose in the cytosol. Beta-D-Glucosyl-2-Coumarinate Glucohydrolase (EC 3.2.1.21), encoded by bfs:BF9343_2818 or osp:Odosp_2834 or pbt:ING2E5B_1927.

Biosynthesis of ansamycins
- Aminofructose 6-phosphate + ribose-5-phosphate ⇌ Iminoerythrose 4-phosphate + Sedoheptulose7-phosphate in the cytosol. 1-deoxy-1-imino-D-erythrose 4-phosphate synthase (EC 2.2.1.1), encoded by apv:Apar_0129 or osp:Odosp_0864.

Limonene and pinene degradation
- (4S,7R)-4-Isopropenyl-7-methyl-2-oxo-oxepanone + H2O → (3S)-6-Hydroxy-3-isopropenyl-heptanoate + H+ in the cytosol. 4-isopropenyl-7-methyloxepan-2-one lactonohydrolase (EC 3.1.1.83), encoded by ddq:DDI_1172.
- Perillyl alcohol + NAD ⇌ Perillaldehyde + NADH + H+ in the cytosol. Perillyl-alcohol:NAD+ oxidoreductase (EC 1.1.1.144), encoded by ag:AAC25032.

Caprolactam degradation
- 2-Oxepanone + H2O → 6-Hydroxyhexanoate + H+ in the cytosol. epsilon-Caprolactone lactonohydrolase (EC 3.1.1.-, 3.1.1.17), encoded by ddq:DDI_1172.

cyanate degradation
- H+ + H2CO3 ⇌ H2O + CO2 in the cytosol. Carbonic acid hydro-lyase (EC 4.2.1.1), encoded by alg:AQULUS_11450.

superpathway of (Kdo)2-lipid A biosynthesis
- D-Ribulose5-phosphate ⇌ D-Arabinose5-phosphate in the cytosol. D-Arabinose-5-Phosphate Aldose-Ketose-Isomerase (EC 5.3.1.13), encoded by osp:Odosp_1674.

Lipoic acid metabolism
- Apoprotein + Octanoyl-ACP ⇌ Protein N6-(octanoyl)lysine + H+ + ACP in the cytosol. octanoyl-[acp]:protein N6-octanoyltransferase (EC 2.3.1.181), encoded by pcre:NCTC12858_00622 or osp:Odosp_0857.

superpathway of seleno-compound metabolism
- O-Acetyl-L-serine + Selenide ⇌ Selenocysteine + Acetate in the cytosol. O3-Acetyl-L-serine acetate-lyase (adding hydrogen sulfide) (EC 2.5.1.47), encoded by pfla:Pflav_073950.

Clavulanic acid biosynthesis
- Clavulanate-9-aldehyde + NADPH + H+ ⇌ Clavulanate + NADP in the cytosol. clavulanate:NADP+ oxidoreductase, encoded by svi:Svir_33490.

capsaicin biosynthesis
- Isobutyryl-CoA + 9 NADPH + 8 H+ + 2 Malonyl-acyl-carrierprotein- ⇌ (E)-8-methyl-6-nonenoate + 5 H2O + 9 NADP + CoA + 2 ACP in the cytosol. rxn41088_c, no gene assigned.
- 3 H2O + H+ + Isobutyryl-CoA + 2 Malonyl-acyl-carrierprotein- ⇌ 4 O2 + CoA + 2 ACP + (E)-8-methyl-6-nonenoate in the cytosol. RXN-8926, no gene assigned.

superpathway of phospholipid biosynthesis I (bacteria)
- Glycerol-3-phosphate + strcoa ⇌ 1-octadecanoyl-sn-glycerol 3-phosphate + CoA in the cytosol. Acyl-Coa:Sn-Glycerol-3-Phosphate 1-O-Acyltransferase (EC 2.3.1.15), no gene assigned.

L-lysine biosynthesis I
- Pyruvate + L-Aspartate4-semialdehyde → 2 H2O + H+ + Dihydrodipicolinate in the cytosol. Dihydrodipicolinic Acid Synthase (EC 4.2.1.52), no gene assigned.

L-methionine biosynthesis IV (archaea)
- 2 Reduced-ferredoxins + 3 H+ + H2S + L-Aspartate4-semialdehyde ⇌ 2 Oxidized-ferredoxins + H2O + Homocysteine in the cytosol. rxn41427_c (EC 2.8.1.m), no gene assigned.

iron reduction and absorption
- 2 Fe2+ [extracellular] ⇌ 2 Fe2+ [cytosol]. RXN-9458.ce, no gene assigned.

superpathway of fatty acid biosynthesis initiation (E. coli)
- Malonyl-acyl-carrierprotein- ⇌ CO2 + Acetyl-ACP in the cytosol. Malonyl-[Acyl-Carrier-Protein] Carboxy-Lyase (EC 2.3.1.-, 2.3.1.41, 4.1.1.-), no gene assigned.

assimilatory sulfate reduction II
- 3 H2O + H2S + 6 Oxidized-ferredoxins ⇌ 6 H+ + Sulfite + 6 Reduced-ferredoxins in the cytosol. SULFITE-REDUCTASE-FERREDOXIN-RXN (EC 1.8.7.1), no gene assigned.

1,3-propanediol biosynthesis (engineered)
- D-Glucose [extracellular] + H+ [extracellular] ⇌ D-Glucose [cytosol] + H+ [cytosol]. D-glucose transport in via proton symport, no gene assigned.